Pyrimidine catabolism in an organism or community that the file does not name
Subsystem of Pseudomonas_E_iridis_S13_bc10_testmultiplegenomes (TheMEMOLab/SalmonMicrobialGenomeAtlas_SMGA), a genome-scale metabolic model of an organism or community that the file does not name. It holds 16 reactions and 12 genes.

1. ATP:2-deoxy-5-hydroxymethylcytidine-5-diphosphate phosphotransferase
   2-Deoxy-5-hydroxymethylcytidine-5-diphosphate + ATP <=> 2-Deoxy-5-hydroxymethylcytidine-5-triphosphate + ADP  (cytosol)
   Genes: Pseudomonas_E_iridis_S13_bc10__testmultiplegenomes.RAST.CDS.5686

2. Cytosine Deaminase, EC 3.5.4.1
   cytosine + H2O + H+ => Ammonium + uracil  (cytosol)
   Genes: Pseudomonas_E_iridis_S13_bc10__testmultiplegenomes.RAST.CDS.712

3. Dihydropyrimidinase (5, 6-Dihydrouracil), EC 3.5.2.2
   5,6-dihydrouracil + H2O => N-carbamoyl-beta-alaninate + H+  (cytosol)
   Genes: Pseudomonas_E_iridis_S13_bc10__testmultiplegenomes.RAST.CDS.2103

4. B-Ureidopropionase, EC 3.5.1.6
   N-carbamoyl-beta-alaninate + H2O + 2 H+ => beta-alanine + CO2 + Ammonium  (cytosol)
   Genes: Pseudomonas_E_iridis_S13_bc10__testmultiplegenomes.RAST.CDS.2101

5. Dihydropyrimidinase (Dihydrothymine), EC 3.5.2.2
   5,6-dihydrothymine + H2O => 3-Ureidoisobutyrate + H+  (cytosol)
   Genes: Pseudomonas_E_iridis_S13_bc10__testmultiplegenomes.RAST.CDS.2103

6. Beta-Ureidopropionase (D-3-Amino-Isobutanoate Forming)
   3-Ureidoisobutyrate + H2O + 2 H+ => D-3-Amino-isobutanoate + CO2 + Ammonium  (cytosol)
   Genes: Pseudomonas_E_iridis_S13_bc10__testmultiplegenomes.RAST.CDS.2101

7. DUTP Diphosphatase, EC 3.6.1.-, 3.6.1.23, 3.6.1.9
   dUTP + H2O => dUMP + H+ + Diphosphate  (cytosol)
   Genes: Pseudomonas_E_iridis_S13_bc10__testmultiplegenomes.RAST.CDS.4698

8. 5-Nucleotidase (dUMP), EC 3.1.3.5, 3.1.3.89
   dUMP + H2O => Deoxyuridine + phosphate  (cytosol)
   Genes: Pseudomonas_E_iridis_S13_bc10__testmultiplegenomes.RAST.CDS.3306 or Pseudomonas_E_iridis_S13_bc10__testmultiplegenomes.RAST.CDS.3306 or Pseudomonas_E_iridis_S13_bc10__testmultiplegenomes.RAST.CDS.483 or (Pseudomonas_E_iridis_S13_bc10__testmultiplegenomes.RAST.CDS.3306 or Pseudomonas_E_iridis_S13_bc10__testmultiplegenomes.RAST.CDS.4780)

9. 5-Methylcytosine aminohydrolase
   5-Methylcytosine + H2O + H+ => Ammonium + Thymine  (cytosol)
   Genes: Pseudomonas_E_iridis_S13_bc10__testmultiplegenomes.RAST.CDS.712

10. Thymidine Phosphorylase, EC 2.4.2.2, 2.4.2.4
   phosphate + Thymidine <=> 2-Deoxy-D-ribose 1-phosphate + Thymine  (cytosol)
   Genes: Pseudomonas_E_iridis_S13_bc10__testmultiplegenomes.RAST.CDS.3669

11. 5-Nucleotidase (dCMP), EC 3.1.3.5, 3.1.3.89
   dCMP + H2O => Deoxycytidine + phosphate  (cytosol)
   Genes: Pseudomonas_E_iridis_S13_bc10__testmultiplegenomes.RAST.CDS.3306 or Pseudomonas_E_iridis_S13_bc10__testmultiplegenomes.RAST.CDS.483 or (Pseudomonas_E_iridis_S13_bc10__testmultiplegenomes.RAST.CDS.3306 or Pseudomonas_E_iridis_S13_bc10__testmultiplegenomes.RAST.CDS.4780)

12. 5-Nucleotidase (CMP), EC 3.1.3.5, 3.1.3.91
   CMP + H2O => Cytidine + phosphate  (cytosol)
   Genes: (Pseudomonas_E_iridis_S13_bc10__testmultiplegenomes.RAST.CDS.3306 or Pseudomonas_E_iridis_S13_bc10__testmultiplegenomes.RAST.CDS.4780) or Pseudomonas_E_iridis_S13_bc10__testmultiplegenomes.RAST.CDS.483 or Pseudomonas_E_iridis_S13_bc10__testmultiplegenomes.RAST.CDS.3306

13. 5-Nucleotidase (dTMP), EC 3.1.3.35, 3.1.3.5, 3.1.3.89
   dTMP + H2O => phosphate + Thymidine  (cytosol)
   Genes: (Pseudomonas_E_iridis_S13_bc10__testmultiplegenomes.RAST.CDS.3306 or Pseudomonas_E_iridis_S13_bc10__testmultiplegenomes.RAST.CDS.4780) or Pseudomonas_E_iridis_S13_bc10__testmultiplegenomes.RAST.CDS.483 or Pseudomonas_E_iridis_S13_bc10__testmultiplegenomes.RAST.CDS.3306

14. P1,P4-Bis(5-nucleosyl)-tetraphosphate nucleotidohydrolase
   H2O + P1,P4-Bis(5-uridyl) tetraphosphate; UppppU <=> 2 H+ + UMP + UTP  (cytosol)
   Genes: Pseudomonas_E_iridis_S13_bc10__testmultiplegenomes.RAST.CDS.5150

15. 5-Nucleotidase (UMP), EC 3.1.3.5
   H2O + UMP => phosphate + Uridine  (cytosol)
   Genes: (Pseudomonas_E_iridis_S13_bc10__testmultiplegenomes.RAST.CDS.4780 or Pseudomonas_E_iridis_S13_bc10__testmultiplegenomes.RAST.CDS.3306) or Pseudomonas_E_iridis_S13_bc10__testmultiplegenomes.RAST.CDS.483 or Pseudomonas_E_iridis_S13_bc10__testmultiplegenomes.RAST.CDS.3306

16. 5, 6-Dihydrouracil:NAD+ Oxidoreductase
   5,6-dihydrouracil + NAD+ => H+ + NADH + uracil  (cytosol)
   Genes: Pseudomonas_E_iridis_S13_bc10__testmultiplegenomes.RAST.CDS.2105 or Pseudomonas_E_iridis_S13_bc10__testmultiplegenomes.RAST.CDS.2104